Metabolic pathways - Leptothrix cholodnii (part 6 of 9)
KEGG pathway lch01100
Organism: Leptothrix cholodnii (Prokaryotes > Bacteria > Betaproteobacteria > Leptothrix)
Projected from a reference pathway through KEGG orthologs, so not all of it need apply to this organism.

## Further reactions
* Glutaryl-CoA <=> Crotonoyl-CoA. Glutaryl-CoA + Electron-transferring flavoprotein <=> Crotonoyl-CoA + Reduced electron-transferring flavoprotein + CO2 (R02488, EC 1.3.8.6). Catalysed by glutaryl-CoA dehydrogenase: Lcho_1193.
* L-2-Aminoadipate 6-semialdehyde <=> L-2-Aminoadipate (R13037). Catalysed by L-aminoadipate-semialdehyde dehydrogenase: Lcho_0565.
* L-2-Aminoadipate <=> 2-Oxoadipate. L-2-Aminoadipate + 2-Oxoglutarate <=> 2-Oxoadipate + L-Glutamate (R01939, EC 2.6.1.39). Catalysed by 2-aminoadipate transaminase: Lcho_3539.
* D-Ribulose 1,5-bisphosphate <=> 2-Phosphoglycolate + 3-Phospho-D-glycerate. D-Ribulose 1,5-bisphosphate + Oxygen <=> 3-Phospho-D-glycerate + 2-Phosphoglycolate (R03140, EC 4.1.1.39). Catalysed by ribulose-bisphosphate carboxylase large chain: Lcho_3767.
* 2-Phosphoglycolate <=> Glycolate. 2-Phosphoglycolate + H2O <=> Glycolate + Orthophosphate (R01334, EC 3.1.3.18). Catalysed by phosphoglycolate phosphatase: Lcho_0590, Lcho_3752, Lcho_3898.
* Glycolate + Oxygen <=> Glyoxylate + Hydrogen peroxide (R00475, EC 1.1.3.15). Catalysed by glycolate dehydrogenase FAD-linked subunit: Lcho_1170, Lcho_3260; glycolate dehydrogenase FAD-binding subunit: Lcho_1171, Lcho_3259; glycolate dehydrogenase iron-sulfur subunit: Lcho_1172, Lcho_3258.
* Glyoxylate + L-Glutamate <=> 2-Oxoglutarate + Glycine. Glycine + 2-Oxoglutarate <=> Glyoxylate + L-Glutamate (R00372, EC 2.6.1.-). Catalysed by 2-aminoadipate transaminase: Lcho_3539.
* Glyoxylate <=> Glycine. L-Alanine + Glyoxylate <=> Pyruvate + Glycine (R00369, EC 2.6.1.-). Catalysed by 2-aminoadipate transaminase: Lcho_3539.
* Hydroxypyruvate <=> D-Glycerate. D-Glycerate + NADP+ <=> Hydroxypyruvate + NADPH + H+ (R01392, EC 1.1.1.79, 1.1.1.81). Catalysed by glyoxylate/hydroxypyruvate/2-ketogluconate reductase: Lcho_1989; glyoxylate/hydroxypyruvate reductase: Lcho_4179.
* Uridine <=> alpha-D-Ribose 1-phosphate. Uridine + Orthophosphate <=> Uracil + alpha-D-Ribose 1-phosphate (R01876, EC 2.4.2.2). Catalysed by purine/pyrimidine-nucleoside phosphorylase: Lcho_0913.
* 1,4-Dihydroxy-2-naphthoate + all-trans-Polyprenyl diphosphate <=> Demethylmenaquinol. all-trans-Polyprenyl diphosphate + 1,4-Dihydroxy-2-naphthoate <=> Demethylmenaquinol + Diphosphate + CO2 (R10757, EC 2.5.1.74). Catalysed by 1,4-dihydroxy-2-naphthoate polyprenyltransferase: Lcho_4014.
* Demethylmenaquinol <=> Menaquinol. Demethylmenaquinol + S-Adenosyl-L-methionine <=> Menaquinol + S-Adenosyl-L-homocysteine (R09736, EC 2.1.1.163). Catalysed by demethylmenaquinone methyltransferase / 2-methoxy-6-polyprenyl-1,4-benzoquinol methylase: Lcho_3512.
* D-Xylulose <=> D-Xylulose 5-phosphate. ATP + D-Xylulose <=> ADP + D-Xylulose 5-phosphate (R01639, EC 2.7.1.17). Catalysed by xylulokinase: Lcho_0132, Lcho_0884.
* trans-Cinnamate <=> cis-3-(3-Carboxyethenyl)-3,5-cyclohexadiene-1,2-diol. trans-Cinnamate + Oxygen + NADH + H+ <=> cis-3-(3-Carboxyethenyl)-3,5-cyclohexadiene-1,2-diol + NAD+ (R06783, EC 1.14.12.19). Catalysed by 3-phenylpropionate/trans-cinnamate dioxygenase ferredoxin reductase component: Lcho_3288; 3-phenylpropionate/trans-cinnamate dioxygenase ferredoxin component: Lcho_2166, Lcho_3303.
* trans-3-Hydroxycinnamate <=> trans-2,3-Dihydroxycinnamate. trans-3-Hydroxycinnamate + Oxygen + NADH + H+ <=> trans-2,3-Dihydroxycinnamate + H2O + NAD+ (R06787, EC 1.14.13.127). Catalysed by 3-(3-hydroxy-phenyl)propionate hydroxylase: Lcho_4300.
* 3,4-Dihydroxy-L-phenylalanine <=> 4,5-seco-Dopa. 3,4-Dihydroxy-L-phenylalanine + Oxygen <=> 4,5-seco-Dopa (R08836, EC 1.13.11.-). Catalysed by 4,5-DOPA dioxygenase extradiol: Lcho_1603.
* Coproporphyrin III <=> Fe-coproporphyrin III. Fe-coproporphyrin III + 2 H+ <=> Coproporphyrin III + Fe2+ (R11329, EC 4.99.1.9). Catalysed by protoporphyrin/coproporphyrin ferrochelatase: Lcho_2565.
* Pyruvate <=> L-Alanine. L-Alanine + 2-Oxoglutarate <=> Pyruvate + L-Glutamate (R00258, EC 2.6.1.2). Catalysed by alanine-synthesizing transaminase: Lcho_2026.
* CO2 <=> Formylmethanofuran. Formylmethanofuran + 2 Oxidized ferredoxin + H2O <=> Methanofuran + 2 Reduced ferredoxin + CO2 + 2 H+ (R03015, EC 1.2.7.12). Catalysed by formylmethanofuran dehydrogenase subunit A: Lcho_3135; formylmethanofuran dehydrogenase subunit B: Lcho_3136; formylmethanofuran dehydrogenase subunit C: Lcho_3133.
* Formylmethanofuran <=> 5-Formyl-5,6,7,8-tetrahydromethanopterin. Formylmethanofuran + 5,6,7,8-Tetrahydromethanopterin <=> Methanofuran + 5-Formyl-5,6,7,8-tetrahydromethanopterin (R03390, EC 2.3.1.101). Catalysed by formylmethanofuran--tetrahydromethanopterin N-formyltransferase: Lcho_3134.
* 5-Formyl-5,6,7,8-tetrahydromethanopterin <=> 5,10-Methenyltetrahydromethanopterin. 5,10-Methenyltetrahydromethanopterin + H2O <=> 5-Formyl-5,6,7,8-tetrahydromethanopterin + H+ (R03464, EC 3.5.4.27). Catalysed by methenyltetrahydromethanopterin cyclohydrolase: Lcho_3150.
* Anthraniloyl-CoA <=> 2-Methylquinolin-4-ol. Anthraniloyl-CoA + 2 Malonyl-CoA <=> 2-Methylquinolin-4-ol + 3 CO2 + 3 CoA (R12049, EC 2.3.1.-). Catalysed by acyl carrier protein: Lcho_0608.
* Indoleglycerol phosphate <=> Indole. Indoleglycerol phosphate <=> Indole + D-Glyceraldehyde 3-phosphate (R02340, EC 4.2.1.20). Catalysed by tryptophan synthase alpha chain: Lcho_1683; tryptophan synthase beta chain: Lcho_1682.
* Nitrogen <=> Ammonia. 16 ATP + Nitrogen + 8 Reduced ferredoxin + 8 H+ + 16 H2O <=> 16 Orthophosphate + 16 ADP + 8 Oxidized ferredoxin + 2 Ammonia + Hydrogen (R05185, EC 1.18.6.1). Catalysed by nitrogenase molybdenum-iron protein alpha chain: Lcho_1431; nitrogenase iron protein NifH: Lcho_1430; nitrogenase molybdenum-iron protein beta chain: Lcho_1432.
* Acetate <=> Acetyl-CoA. ATP + Acetate + CoA <=> AMP + Diphosphate + Acetyl-CoA (R00235, EC 6.2.1.1). Catalysed by acetyl-CoA synthetase: Lcho_3063.
* L-Gulonate <=> L-Gulono-1,4-lactone. L-Gulono-1,4-lactone + H2O <=> L-Gulonate (R02933, EC 3.1.1.17). Catalysed by gluconolactonase: Lcho_0714, Lcho_1111.
* 2-Aminomuconate semialdehyde <=> 2-Aminomuconate. 2-Aminomuconate semialdehyde + NAD+ + H2O <=> 2-Aminomuconate + H+ + NADH (R03889, EC 1.2.1.32). Catalysed by aminomuconate-semialdehyde/2-hydroxymuconate-6-semialdehyde dehydrogenase: Lcho_3354.
* 5,10-Methylenetetrahydrofolate <=> 5-Methyltetrahydrofolate. 5-Methyltetrahydrofolate + NAD+ <=> 5,10-Methylenetetrahydrofolate + NADH + H+ (R07168, EC 1.5.1.54). Catalysed by methylenetetrahydrofolate reductase (NADH): Lcho_0117.
* Thiamin monophosphate <=> Thiamine. Thiamin monophosphate + H2O <=> Thiamine + Orthophosphate (R02135, EC 3.1.3.100). Catalysed by ribosome biogenesis GTPase / thiamine phosphate phosphatase: Lcho_0983.
* 2-trans,6-trans-Farnesal <=> Farnesoic acid. 2-trans,6-trans-Farnesal + NAD+ + H2O <=> Farnesoic acid + NADH + H+ (R08146, EC 1.2.1.3). Catalysed by aldehyde dehydrogenase (NAD+): Lcho_0928.
* 3-Ureidopropionate <=> beta-Alanine. 3-Ureidopropionate + H2O <=> beta-Alanine + CO2 + Ammonia (R00905, EC 3.5.1.6). Catalysed by beta-ureidopropionase / N-carbamoyl-L-amino-acid hydrolase: Lcho_1099.
* (R)-3-Ureidoisobutyrate <=> (R)-3-Amino-2-methylpropanoate. (R)-3-Ureidoisobutyrate + H2O <=> (R)-3-Amino-2-methylpropanoate + CO2 + Ammonia (R04666, EC 3.5.1.6). Catalysed by beta-ureidopropionase / N-carbamoyl-L-amino-acid hydrolase: Lcho_1099.
* N-Formyl-L-glutamate <=> L-Glutamate. N-Formyl-L-glutamate + H2O <=> Formate + L-Glutamate (R00525, EC 3.5.1.68). Catalysed by N-formylglutamate deformylase: Lcho_0159.
* Naphthalene <=> cis-1,2-Dihydronaphthalene-1,2-diol. Naphthalene + Oxygen + NADH + H+ <=> cis-1,2-Dihydronaphthalene-1,2-diol + NAD+ (R02968, EC 1.14.12.12). Catalysed by naphthalene 1,2-dioxygenase ferredoxin component: Lcho_0795; naphthalene 1,2-dioxygenase ferredoxin reductase component: Lcho_0800.
* 5-Hydroxyisourate <=> 5-Hydroxy-2-oxo-4-ureido-2,5-dihydro-1H-imidazole-5-carboxylate. 5-Hydroxyisourate + H2O <=> 5-Hydroxy-2-oxo-4-ureido-2,5-dihydro-1H-imidazole-5-carboxylate (R06601, EC 3.5.2.17). Catalysed by 5-hydroxyisourate hydrolase: Lcho_1102.
* (S)-Allantoin <=> Allantoate. (S)-Allantoin + H2O <=> Allantoate (R02425, EC 3.5.2.5). Catalysed by allantoinase: Lcho_1100.
* L-Threonine <=> 2-Oxobutanoate. L-Threonine <=> 2-Oxobutanoate + Ammonia (R00996, EC 4.3.1.19). Catalysed by threonine dehydratase: Lcho_3416.
* S-Adenosyl-L-homocysteine <=> S-Ribosyl-L-homocysteine. S-Adenosyl-L-homocysteine + H2O <=> S-Ribosyl-L-homocysteine + Adenine (R00194, EC 3.2.2.9). Catalysed by adenosylhomocysteine nucleosidase: Lcho_0422.
* L-Tryptophan <=> 7-Chloro-L-tryptophan. L-Tryptophan + FADH2 + Cl- + Oxygen + H+ <=> 7-Chloro-L-tryptophan + FAD + 2 H2O (R09570, EC 1.14.19.9). Catalysed by tryptophan 7-halogenase: Lcho_3228.
* Ammonia <=> L-Glutamine. ATP + L-Glutamate + Ammonia <=> ADP + Orthophosphate + L-Glutamine (R00253, EC 6.3.1.2). Catalysed by glutamine synthetase: Lcho_0166, Lcho_1739, Lcho_3581.
* (2R)-3-Sulfolactate <=> 3-Sulfopyruvate. (2R)-3-Sulfolactate + NAD+ <=> 3-Sulfopyruvate + NADH + H+ (R07136, EC 1.1.1.37). Catalysed by malate dehydrogenase: Lcho_2708.
* L-Arginine <=> L-Ornithine + Urea. L-Arginine + H2O <=> L-Ornithine + Urea (R00551, EC 3.5.3.1). Catalysed by arginase: Lcho_2098.
* D-Glyceraldehyde <=> D-Glycerate. D-Glyceraldehyde + H2O + Oxidized ferredoxin <=> D-Glycerate + H+ + Reduced ferredoxin (R08571, EC 1.2.7.5). Catalysed by aldehyde:ferredoxin oxidoreductase: Lcho_1817.
* Sedoheptulose 7-phosphate <=> D-glycero-beta-D-manno-Heptose 7-phosphate (R05645, EC 5.3.1.28). Catalysed by D-sedoheptulose 7-phosphate isomerase: Lcho_1638.
* D-glycero-beta-D-manno-Heptose 1,7-bisphosphate <=> D-glycero-beta-D-manno-Heptose 1-phosphate. D-glycero-beta-D-manno-Heptose 1,7-bisphosphate + H2O <=> D-glycero-beta-D-manno-Heptose 1-phosphate + Orthophosphate (R05647, EC 3.1.3.82). Catalysed by D-glycero-D-manno-heptose 1,7-bisphosphate phosphatase: Lcho_0214.
* Propanoyl-CoA <=> Propenoyl-CoA. Electron-transferring flavoprotein + Propanoyl-CoA <=> Reduced electron-transferring flavoprotein + Propenoyl-CoA (R04432, EC 1.3.8.1). Catalysed by butyryl-CoA dehydrogenase: Lcho_4207.
* 3-Oxopropanoate <=> Acetyl-CoA. 3-Oxopropanoate + CoA + NAD+ <=> Acetyl-CoA + CO2 + NADH + H+ (R00705, EC 1.2.1.18, 1.2.1.27). Catalysed by malonate-semialdehyde dehydrogenase (acetylating) / methylmalonate-semialdehyde dehydrogenase: Lcho_3332.
* 3-Oxopropanoate <=> Acetyl-CoA. 3-Oxopropanoate + CoA + NADP+ <=> Acetyl-CoA + CO2 + NADPH + H+ (R00706, EC 1.2.1.18). Catalysed by malonate-semialdehyde dehydrogenase (acetylating) / methylmalonate-semialdehyde dehydrogenase: Lcho_3332.
* 2-Hydroxy-5-carboxymethylmuconate semialdehyde <=> 5-Carboxymethyl-2-hydroxymuconate. 2-Hydroxy-5-carboxymethylmuconate semialdehyde + NAD+ + H2O <=> 5-Carboxymethyl-2-hydroxymuconate + NADH + H+ (R04418, EC 1.1.1.312). Catalysed by 2-hydroxy-4-carboxymuconate semialdehyde hemiacetal dehydrogenase: Lcho_3638.
* L-Ribulose 5-phosphate <=> D-Xylulose 5-phosphate (R05850, EC 5.1.3.4). Catalysed by L-ribulose-5-phosphate 4-epimerase: Lcho_3202.
* Acetoacetate <=> (R)-3-Hydroxybutanoate. (R)-3-Hydroxybutanoate + NAD+ <=> Acetoacetate + NADH + H+ (R01361, EC 1.1.1.30). Catalysed by 3-hydroxybutyrate dehydrogenase: Lcho_1897.
* 1-Dephospho-KDO2-lipid A <=> 1-PEtN-KDO2-lipid A. Phosphatidylethanolamine + 1-Dephospho-KDO2-lipid A <=> Diacylglycerol + 1-PEtN-KDO2-lipid A (R12202, EC 2.7.8.43). Catalysed by lipid A ethanolaminephosphotransferase: Lcho_1865.
* L-Serine <=> Pyruvate. L-Serine <=> Pyruvate + Ammonia (R00220, EC 4.3.1.17, 4.3.1.19). Catalysed by L-serine dehydratase: Lcho_0329; threonine dehydratase: Lcho_3416.
* 3-Aminopropanal <=> beta-Alanine. 3-Aminopropanal + NAD+ + H2O <=> beta-Alanine + NADH + H+ (R00904, EC 1.2.1.3). Catalysed by aldehyde dehydrogenase (NAD+): Lcho_0928.
* 8-Amino-7-(carboxyamino)nonanoate <=> Dethiobiotin. 8-Amino-7-(carboxyamino)nonanoate + ATP <=> Dethiobiotin + ADP + Orthophosphate (R12934, EC 6.3.3.3). Catalysed by dethiobiotin synthetase: Lcho_3643.
* CDP-4-dehydro-6-deoxy-D-glucose <=> CDP-4-dehydro-3,6-dideoxy-D-glucose. CDP-4-dehydro-3,6-dideoxy-D-glucose + NAD+ + H2O <=> CDP-4-dehydro-6-deoxy-D-glucose + NADH + H+ (R03391, EC 1.17.1.1). Catalysed by CDP-4-dehydro-6-deoxyglucose reductase, E3: Lcho_0668, Lcho_4353.
* CDP-4-dehydro-6-deoxy-D-glucose <=> CDP-4-dehydro-3,6-dideoxy-D-glucose. CDP-4-dehydro-3,6-dideoxy-D-glucose + NADP+ + H2O <=> CDP-4-dehydro-6-deoxy-D-glucose + NADPH + H+ (R03392, EC 1.17.1.1). Catalysed by CDP-4-dehydro-6-deoxyglucose reductase, E3: Lcho_0668, Lcho_4353.
* L-Histidine <=> Hercynine. L-Histidine + 3 S-Adenosyl-L-methionine + H+ <=> Hercynine + 3 S-Adenosyl-L-homocysteine (R01169, EC 2.1.1.44). Catalysed by L-histidine Nalpha-methyltransferase: Lcho_1724.
* 1D-myo-Inositol 3-phosphate <=> myo-Inositol. 1D-myo-Inositol 3-phosphate + H2O <=> myo-Inositol + Orthophosphate (R01187, EC 3.1.3.25). Catalysed by myo-inositol-1(or 4)-monophosphatase: Lcho_1218, Lcho_4316.
* Glycerone <=> Glycerone phosphate. ATP + Glycerone <=> ADP + Glycerone phosphate (R01011, EC 2.7.1.29). Catalysed by glycerone kinase: Lcho_0893.
* L-Arginine <=> Agmatine. L-Arginine <=> Agmatine + CO2 (R00566, EC 4.1.1.19). Catalysed by arginine decarboxylase: Lcho_1886.
* gamma-L-Glutamylputrescine <=> gamma-Glutamyl-gamma-aminobutyraldehyde. gamma-L-Glutamylputrescine + H2O + Oxygen <=> gamma-Glutamyl-gamma-aminobutyraldehyde + Ammonia + Hydrogen peroxide (R07415, EC 1.4.3.-). Catalysed by gamma-glutamylputrescine oxidase: Lcho_1741.
* 6-Phospho-D-gluconate <=> 2-Dehydro-3-deoxy-6-phospho-D-gluconate. 6-Phospho-D-gluconate <=> 2-Dehydro-3-deoxy-6-phospho-D-gluconate + H2O (R02036, EC 4.2.1.12). Catalysed by phosphogluconate dehydratase: Lcho_2919.
* (S)-Malate <=> Pyruvate + CO2. (S)-Malate + NADP+ <=> Pyruvate + CO2 + NADPH + H+ (R00216, EC 1.1.1.40). Catalysed by malate dehydrogenase (oxaloacetate-decarboxylating)(NADP+): Lcho_0359, Lcho_3916.
* Sulfate <=> Adenylyl sulfate. ATP + Sulfate <=> Diphosphate + Adenylyl sulfate (R00529, EC 2.7.7.4). Catalysed by sulfate adenylyltransferase subunit 1: Lcho_2788; sulfate adenylyltransferase subunit 2: Lcho_2787.
* 3'-Phosphoadenylyl sulfate <=> Sulfite. Thioredoxin + 3'-Phosphoadenylyl sulfate <=> Thioredoxin disulfide + Sulfite + Adenosine 3',5'-bisphosphate (R02021, EC 1.8.4.8). Catalysed by phosphoadenosine phosphosulfate reductase: Lcho_2786.
* Sulfite <=> Hydrogen sulfide. Hydrogen sulfide + 3 NADP+ + 3 H2O <=> Sulfite + 3 NADPH + 3 H+ (R00858, EC 1.8.1.2). Catalysed by sulfite reductase (NADPH) hemoprotein beta-component: Lcho_2784.
* 1-Acyl-sn-glycerol 3-phosphate <=> Phosphatidate. Phosphatidate + CoA <=> 1-Acyl-sn-glycerol 3-phosphate + Acyl-CoA (R02241, EC 2.3.1.51). Catalysed by 1-acyl-sn-glycerol-3-phosphate acyltransferase: Lcho_0213, Lcho_3957.
* 2,5-Dioxopentanoate <=> 2-Oxoglutarate. 2,5-Dioxopentanoate + NADP+ + H2O <=> 2-Oxoglutarate + NADPH + H+ (R00264, EC 1.2.1.26, 1.2.1.3). Catalysed by aldehyde dehydrogenase (NAD+): Lcho_0928; 2,5-dioxopentanoate dehydrogenase: Lcho_2460.
* (S)-1-Pyrroline-5-carboxylate <=> L-Proline. L-Proline + NAD+ <=> (S)-1-Pyrroline-5-carboxylate + NADH + H+ (R01248, EC 1.5.1.2). Catalysed by pyrroline-5-carboxylate reductase: Lcho_1627.
* dTDP-4-oxo-6-deoxy-D-glucose <=> dTDP-4-amino-4,6-dideoxy-D-galactose. dTDP-4-amino-4,6-dideoxy-D-galactose + 2-Oxoglutarate <=> dTDP-4-oxo-6-deoxy-D-glucose + L-Glutamate (R04438, EC 2.6.1.59). Catalysed by dTDP-4-amino-4,6-dideoxygalactose transaminase: Lcho_0638.
* dTDP-4-amino-4,6-dideoxy-D-glucose <=> dTDP-4-acetamido-4,6-dideoxy-D-glucose. Acetyl-CoA + dTDP-4-amino-4,6-dideoxy-D-glucose <=> CoA + dTDP-4-acetamido-4,6-dideoxy-D-glucose (R10174, EC 2.3.1.209). Catalysed by dTDP-4-amino-4,6-dideoxy-D-glucose acyltransferase: Lcho_0639.
* Prephenate <=> 3-(4-Hydroxyphenyl)pyruvate. Prephenate + NAD+ <=> 3-(4-Hydroxyphenyl)pyruvate + CO2 + NADH + H+ (R01728, EC 1.3.1.12). Catalysed by prephenate dehydrogenase: Lcho_0962.
* Prephenate <=> L-Arogenate. Oxaloacetate + L-Arogenate <=> L-Aspartate + Prephenate (R01731, EC 2.6.1.57). Catalysed by aromatic-amino-acid transaminase: Lcho_0924, Lcho_1051.
* alpha-D-Glucose 6-phosphate <=> D-Glucose 1-phosphate. D-Glucose 1-phosphate <=> alpha-D-Glucose 6-phosphate (R00959, EC 5.4.2.2). Catalysed by phosphoglucomutase: Lcho_1888.
* Siroheme <=> 12,18-Didecarboxysiroheme. Siroheme <=> 12,18-Didecarboxysiroheme + 2 CO2 (R12000, EC 4.1.1.111). Catalysed by siroheme decarboxylase: Lcho_1445, Lcho_1446, Lcho_1447.
* L-Arogenate <=> L-Phenylalanine. L-Arogenate <=> L-Phenylalanine + H2O + CO2 (R00691, EC 4.2.1.51). Catalysed by chorismate mutase / prephenate dehydratase: Lcho_0961.
* 6-Dehydro-D-glucose <=> D-Glucose. D-Glucose + NADP+ <=> 6-Dehydro-D-glucose + NADPH + H+ (R12997, EC 1.1.1.432). Catalysed by 6-dehydroglucose reductase: Lcho_1235.
* Methanol <=> Formaldehyde. Methanol + 2 Ferricytochrome cL <=> Formaldehyde + 2 Ferrocytochrome cL + 2 H+ (R01146, EC 1.1.2.10). Catalysed by lanthanide-dependent methanol dehydrogenase: Lcho_3106.
* Hexadecanoic acid <=> Palmitoyl-CoA. ATP + Hexadecanoic acid + CoA <=> AMP + Palmitoyl-CoA + Diphosphate (R01280, EC 6.2.1.3). Catalysed by long-chain-fatty-acid---CoA ligase: Lcho_0424, Lcho_3434.
* Ubiquinone + NADH + H+ => Ubiquinol + NAD+. Ubiquinone + NADH + H+ + 4 H+ <=> Ubiquinol + NAD+ + 4 H+ (R11945, EC 7.1.1.2). Catalysed by NADH-quinone oxidoreductase subunit A: Lcho_1501; NADH-quinone oxidoreductase subunit B: Lcho_1502; NADH-quinone oxidoreductase subunit C: Lcho_1503; NADH-quinone oxidoreductase subunit D: Lcho_1504, subunit; NADH-quinone oxidoreductase subunit E: Lcho_1505; NADH-quinone oxidoreductase subunit F: Lcho_1506; NADH-quinone oxidoreductase subunit G: Lcho_1507; NADH-quinone oxidoreductase subunit H: Lcho_1508; NADH-quinone oxidoreductase subunit I: Lcho_1509; NADH-quinone oxidoreductase subunit J: Lcho_1510; NADH-quinone oxidoreductase subunit K: Lcho_1511; NADH-quinone oxidoreductase subunit L: Lcho_1512; NADH-quinone oxidoreductase subunit M: Lcho_1513; NADH-quinone oxidoreductase subunit N: Lcho_1514.
* D-Ribose 5-phosphate <=> 5-Phospho-alpha-D-ribose 1-diphosphate. ATP + D-Ribose 5-phosphate <=> AMP + 5-Phospho-alpha-D-ribose 1-diphosphate (R01049, EC 2.7.6.1). Catalysed by ribose-phosphate pyrophosphokinase: Lcho_2496, Lcho_3498.
* Thiosulfate <=> Sulfate. Thiosulfate + 5 H2O + 8 Ferricytochrome c <=> 2 Sulfate + 8 Ferrocytochrome c + 10 H+ (R10151). Catalysed by L-cysteine S-thiosulfotransferase: Lcho_0063, Lcho_3780; L-cysteine S-thiosulfotransferase: Lcho_0066, Lcho_3779; S-sulfosulfanyl-L-cysteine sulfohydrolase: Lcho_3778; sulfane dehydrogenase subunit SoxC: Lcho_3784; sulfur-oxidizing protein SoxY: Lcho_0065, Lcho_1825, Lcho_3111, Lcho_3116, Lcho_3782; sulfur-oxidizing protein SoxZ: Lcho_0064, Lcho_3781; S-disulfanyl-L-cysteine oxidoreductase SoxD: Lcho_3783.
* Hydrogen sulfide <=> Sulfur. Hydrogen sulfide + 2 Ferricytochrome c <=> Sulfur + 2 Ferrocytochrome c + 2 H+ (R09499, EC 1.8.2.3). Catalysed by sulfide dehydrogenase [flavocytochrome c] flavoprotein chain: Lcho_3772; cytochrome subunit of sulfide dehydrogenase: Lcho_3771.
* 2-Oxoadipate <=> Glutaryl-CoA. 2-Oxoadipate + CoA + NAD+ <=> Glutaryl-CoA + CO2 + NADH + H+ (R01933, EC 1.2.1.-). Catalysed by dihydrolipoyl dehydrogenase: Lcho_1648, Lcho_2881; 2-oxoglutarate dehydrogenase E2 component (dihydrolipoamide succinyltransferase): Lcho_2883.
* 3-Dehydroshikimate <=> 3,4-Dihydroxybenzoate. 3-Dehydroshikimate <=> 3,4-Dihydroxybenzoate + H2O (R01627, EC 4.2.1.118). Catalysed by 3-dehydroshikimate dehydratase: Lcho_0418.
* Malonyl-[acyl-carrier protein] + Hexadecanoyl-[acp] <=> 3-Oxostearoyl-[acp]. Hexadecanoyl-[acp] + Malonyl-[acyl-carrier protein] <=> 3-Oxostearoyl-[acp] + Acyl-carrier protein + CO2 (R07762, EC 2.3.1.179). Catalysed by 3-oxoacyl-[acyl-carrier-protein] synthase II: Lcho_0607.
* 3-Oxostearoyl-[acp] <=> (3R)-3-Hydroxyoctadecanoyl-[acyl-carrier protein]. 3-Oxostearoyl-[acp] + NADPH + H+ <=> (3R)-3-Hydroxyoctadecanoyl-[acyl-carrier protein] + NADP+ (R07763, EC 1.1.1.100). Catalysed by 3-oxoacyl-[acyl-carrier protein] reductase: Lcho_0609, Lcho_1226, Lcho_3979.
* (3R)-3-Hydroxyoctadecanoyl-[acyl-carrier protein] <=> (2E)-Octadecenoyl-[acp]. (3R)-3-Hydroxyoctadecanoyl-[acyl-carrier protein] <=> (2E)-Octadecenoyl-[acp] + H2O (R07764, EC 2.3.1.-, 4.2.1.-). Catalysed by 3-hydroxyacyl-[acyl-carrier-protein] dehydratase: Lcho_2839.
* (2E)-Octadecenoyl-[acp] <=> Octadecanoyl-[acyl-carrier protein]. (2E)-Octadecenoyl-[acp] + NADH + H+ <=> Octadecanoyl-[acyl-carrier protein] + NAD+ (R07765, EC 1.3.1.9). Catalysed by enoyl-[acyl-carrier protein] reductase I: Lcho_1698, Lcho_2795.
* Retinol <=> Retinal. Retinol + NAD+ <=> Retinal + NADH + H+ (R02124, EC 1.1.1.1). Catalysed by S-(hydroxymethyl)glutathione dehydrogenase / alcohol dehydrogenase: Lcho_3255.
* CoA <=> Acyl-carrier protein. CoA + Apo-[acyl-carrier protein] <=> Adenosine 3',5'-bisphosphate + Acyl-carrier protein (R01625, EC 2.7.8.7, 2.7.8.-). Catalysed by holo-[acyl-carrier protein] synthase: Lcho_0594; 4'-phosphopantetheinyl transferase: Lcho_1144.
* Butanoyl-CoA <=> Acetoacetyl-CoA. Butanoyl-CoA + Acetoacetate <=> Butanoic acid + Acetoacetyl-CoA (R01365, EC 2.8.3.9). Catalysed by acetate CoA/acetoacetate CoA-transferase alpha subunit: Lcho_2490; acetate CoA/acetoacetate CoA-transferase beta subunit: Lcho_2491.
* Acetoacetyl-CoA <=> Acetoacetate. Succinyl-CoA + Acetoacetate <=> Succinate + Acetoacetyl-CoA (R00410, EC 2.8.3.5). Catalysed by 3-oxoacid CoA-transferase subunit A: Lcho_1984; 3-oxoacid CoA-transferase subunit B: Lcho_1983.
* Acetoacetyl-CoA <=> Acetoacetate. Acetoacetyl-CoA + Acetate <=> Acetoacetate + Acetyl-CoA (R01359, EC 2.8.3.8). Catalysed by acetate CoA/acetoacetate CoA-transferase alpha subunit: Lcho_2490; acetate CoA/acetoacetate CoA-transferase beta subunit: Lcho_2491.
* Acetoacetyl-CoA <=> (S)-3-Hydroxybutanoyl-CoA. (S)-3-Hydroxybutanoyl-CoA + NADP+ <=> Acetoacetyl-CoA + NADPH + H+ (R01976, EC 1.1.1.157). Catalysed by 3-hydroxybutyryl-CoA dehydrogenase: Lcho_1197, Lcho_3629, Lcho_3663.
* (R)-3-Hydroxybutanoyl-CoA <=> Poly-beta-hydroxybutyrate. n (R)-3-Hydroxybutanoyl-CoA <=> Poly-beta-hydroxybutyrate + n CoA (R04254, EC 2.3.1.304). Catalysed by poly[(R)-3-hydroxyalkanoate] polymerase subunit PhaC: Lcho_2087, Lcho_3213.
* Poly-beta-hydroxybutyrate <=> (R)-3-((R)-3-Hydroxybutanoyloxy)butanoate. Poly-beta-hydroxybutyrate + H2O <=> Poly[(R)-3-hydroxybutanoate]x + (R)-3-((R)-3-Hydroxybutanoyloxy)butanoate (R05118, EC 3.1.1.75). Catalysed by poly(3-hydroxybutyrate) depolymerase: Lcho_2974, Lcho_4214.
* (R)-3-((R)-3-Hydroxybutanoyloxy)butanoate <=> (R)-3-Hydroxybutanoate. (R)-3-((R)-3-Hydroxybutanoyloxy)butanoate + H2O <=> 2 (R)-3-Hydroxybutanoate (R00048, EC 3.1.1.22). Catalysed by hydroxybutyrate-dimer hydrolase: Lcho_4280.
* 3-Oxopropanoate <=> beta-Alanine. L-Alanine + 3-Oxopropanoate <=> Pyruvate + beta-Alanine (R00907, EC 2.6.1.18). Catalysed by beta-alanine--pyruvate transaminase: Lcho_1742.
* 3-Oxopropanoate <=> beta-Alanine. beta-Alanine + 2-Oxoglutarate <=> 3-Oxopropanoate + L-Glutamate (R00908, EC 2.6.1.19). Catalysed by 4-aminobutyrate aminotransferase / (S)-3-amino-2-methylpropionate transaminase / 5-aminovalerate transaminase: Lcho_2002.
* Propanoyl-CoA <=> Propanoyl phosphate. Propanoyl-CoA + Orthophosphate <=> Propanoyl phosphate + CoA (R00921, EC 2.3.1.8). Catalysed by phosphate acetyltransferase: Lcho_2797.
* Propanoyl-CoA <=> (S)-Methylmalonyl-CoA. (S)-Methylmalonyl-CoA <=> Propanoyl-CoA + CO2 (R00923, EC 4.1.1.-). Catalysed by methylmalonyl-CoA decarboxylase: Lcho_2461.
* Methylmalonate <=> (R)-Methylmalonyl-CoA. Methylmalonate + CoA + ATP <=> (R)-Methylmalonyl-CoA + AMP + Diphosphate (R03383, EC 6.2.1.-). Catalysed by malonyl-CoA/methylmalonyl-CoA synthetase: Lcho_1293.
* Propanoyl-CoA <=> 2-Methylacetoacetyl-CoA. Propanoyl-CoA + Acetyl-CoA <=> CoA + 2-Methylacetoacetyl-CoA (R00927, EC 2.3.1.16). Catalysed by acetyl-CoA acyltransferase: Lcho_4030.
* 2-Chloro-3-oxoadipate <=> 2,5-Dichloro-4-oxohex-2-enedioate. 2,5-Dichloro-4-oxohex-2-enedioate + 2 NADH + 2 H+ <=> 2-Chloro-3-oxoadipate + Hydrochloric acid + 2 NAD+ (R06848, EC 1.3.1.32). Catalysed by maleylacetate reductase: Lcho_0837.
* 2,5-Dichloro-4-oxohex-2-enedioate <=> 2,5-Dichloro-carboxymethylenebut-2-en-4-olide. 2,5-Dichloro-carboxymethylenebut-2-en-4-olide + H2O <=> 2,5-Dichloro-4-oxohex-2-enedioate (R06835, EC 3.1.1.45). Catalysed by carboxymethylenebutenolidase: Lcho_0092, Lcho_3586.
* L-Glutamate <=> L-Glutamine. L-Glutamine + H2O <=> L-Glutamate + Ammonia (R00256, EC 3.5.1.38, 6.3.5.5). Catalysed by carbamoyl-phosphate synthase large subunit: Lcho_2822; carbamoyl-phosphate synthase small subunit: Lcho_2823; glutamin-(asparagin-)ase: Lcho_2689.
* L-Glutamate <=> D-Glutamate (R00260, EC 5.1.1.3). Catalysed by glutamate racemase: Lcho_2541.
* 2-Oxoglutarate <=> L-Glutamate. 2 L-Glutamate + NADP+ <=> L-Glutamine + 2-Oxoglutarate + NADPH + H+ (R00114, EC 1.4.1.13). Catalysed by glutamate synthase (NADPH) large chain: Lcho_3396; glutamate synthase (NADPH) small chain: Lcho_3395.
* L-Glutamate <=> (S)-1-Pyrroline-5-carboxylate. (S)-1-Pyrroline-5-carboxylate + NAD+ + 2 H2O <=> L-Glutamate + NADH + H+ (R00707, EC 1.2.1.88). Catalysed by RHH-type transcriptional regulator, proline utilization regulon repressor / proline dehydrogenase / delta 1-pyrroline-5-carboxylate dehydrogenase: Lcho_1628.
* 2-Oxoglutarate <=> L-Glutamate. L-Glutamate + NAD+ + H2O <=> 2-Oxoglutarate + Ammonia + NADH + H+ (R00243, EC 1.4.1.2, 1.4.1.3). Catalysed by glutamate dehydrogenase (NAD(P)+): Lcho_1626; glutamate dehydrogenase: Lcho_2684.
* Glyoxylate <=> 2-Hydroxy-3-oxopropanoate. 2 Glyoxylate <=> 2-Hydroxy-3-oxopropanoate + CO2 (R00013, EC 4.1.1.47). Catalysed by tartronate-semialdehyde synthase: Lcho_1135.
* Glyoxylate <=> Glycolate. Glycolate + NADP+ <=> Glyoxylate + NADPH + H+ (R00465, EC 1.1.1.79). Catalysed by glyoxylate/hydroxypyruvate/2-ketogluconate reductase: Lcho_1989; glyoxylate/hydroxypyruvate reductase: Lcho_4179.
* L-erythro-4-Hydroxyglutamate <=> L-1-Pyrroline-3-hydroxy-5-carboxylate. L-1-Pyrroline-3-hydroxy-5-carboxylate + NAD+ + 2 H2O <=> L-erythro-4-Hydroxyglutamate + NADH + H+ (R04444, EC 1.2.1.88). Catalysed by RHH-type transcriptional regulator, proline utilization regulon repressor / proline dehydrogenase / delta 1-pyrroline-5-carboxylate dehydrogenase: Lcho_1628.
* L-erythro-4-Hydroxyglutamate <=> L-1-Pyrroline-3-hydroxy-5-carboxylate. L-1-Pyrroline-3-hydroxy-5-carboxylate + NADP+ + 2 H2O <=> L-erythro-4-Hydroxyglutamate + NADPH + H+ (R04445, EC 1.2.1.88). Catalysed by RHH-type transcriptional regulator, proline utilization regulon repressor / proline dehydrogenase / delta 1-pyrroline-5-carboxylate dehydrogenase: Lcho_1628.
* L-erythro-4-Hydroxyglutamate <=> L-4-Hydroxyglutamate semialdehyde. L-erythro-4-Hydroxyglutamate + NADH + H+ <=> L-4-Hydroxyglutamate semialdehyde + NAD+ + H2O (R05051, EC 1.2.1.88). Catalysed by RHH-type transcriptional regulator, proline utilization regulon repressor / proline dehydrogenase / delta 1-pyrroline-5-carboxylate dehydrogenase: Lcho_1628.
* (4R)-4-Hydroxy-2-oxoglutarate <=> L-erythro-4-Hydroxyglutamate. D-Aspartate + (4R)-4-Hydroxy-2-oxoglutarate <=> Oxaloacetate + L-erythro-4-Hydroxyglutamate (R05053, EC 2.6.1.21). Catalysed by D-alanine transaminase: Lcho_4238.
* Glyoxylate <=> Glycolate. Glycolate + Acceptor <=> Glyoxylate + Reduced acceptor (R00476, EC 1.1.99.14). Catalysed by glycolate dehydrogenase FAD-linked subunit: Lcho_1170, Lcho_3260; glycolate dehydrogenase FAD-binding subunit: Lcho_1171, Lcho_3259; glycolate dehydrogenase iron-sulfur subunit: Lcho_1172, Lcho_3258.
* Hydroxypyruvate <=> 2-Hydroxy-3-oxopropanoate (R01394, EC 5.3.1.22). Catalysed by hydroxypyruvate isomerase: Lcho_1134, Lcho_2411.
* Glycine <=> L-Threonine. L-Threonine <=> Glycine + Acetaldehyde (R00751, EC 4.1.2.48). Catalysed by threonine aldolase: Lcho_1555.
* Ammonia <=> Hydroxylamine. Ammonia + NAD+ + H2O <=> Hydroxylamine + NADH + H+ (R00143, EC 1.7.99.1). Catalysed by nitrite reductase (NO-forming) / hydroxylamine reductase: Lcho_1442.
